A KEGG organism pathway
Organism: Rickettsia amblyommatis GAT-30V (Prokaryotes > Bacteria > Alphaproteobacteria > Rickettsia)
Projected from a reference pathway through KEGG orthologs, so not all of it need apply to this organism.

Genes:
  mnmA (MCE_02855): tRNA-uridine 2-sulfurtransferase [K00566; EC 2.8.1.13]
  MCE_05275: cysteine desulfurase [K04487; EC 2.8.1.7]

The pathway described above: Sulfur relay system - Rickettsia amblyommatis GAT-30V
KEGG pathway ram04122
Class: Genetic Information Processing > Folding, sorting and degradation

Ubiquitin and ubiquitin-like proteins (Ubls) are signalling messengers that control many cellular functions, such as cell proliferation, apoptosis, and DNA repair. It is suggested that Ub-protein modification evolved from prokaryotic sulfurtransfer systems. Molybdenum cofactor (Moco) and thiamin are sulfur-containing cofactors whose biosynthesis includes a key sulfur transfer step that uses unique sulfur carrier proteins, MoaD and ThiS. Ubiquitin, MoaD, and ThiS are all structurally related proteins whose C-termini are activated through adenylation by homologous E1-like enzymes. s2T biosynthesis may share similar chemistry with Moco and thiamin synthesis. In Saccharomyces cerevisiae, Urm1 and Uba4 function as part of a ubl protein conjugation system, though they have sequence homology to bacterial sulfur-transfer enzymes and the ability to function in sulfur transfer.
